Pathway: Biosynthesis of cofactors - Prochlorococcus marinus MIT 9303 (part 2 of 2)
KEGG pathway pmf01240
Organism: Prochlorococcus marinus MIT 9303 (Prokaryotes > Bacteria > Cyanobacteriota > Prochlorococcus)
Projected from a reference pathway through KEGG orthologs, so not all of it need apply to this organism.

[Riboflavin biosynthesis, plants and bacteria, GTP => riboflavin/FMN/FAD (module M00125, partly present)]
2. 2,5-Diamino-6-(5-phospho-D-ribosylamino)pyrimidin-4(3H)-one => 5-Amino-6-(5'-phosphoribosylamino)uracil. 2,5-Diamino-6-(5-phospho-D-ribosylamino)pyrimidin-4(3H)-one + H2O <=> 5-Amino-6-(5'-phosphoribosylamino)uracil + Ammonia (R03459, EC 3.5.4.26). Catalysed by diaminohydroxyphosphoribosylaminopyrimidine deaminase / 5-amino-6-(5-phosphoribosylamino)uracil reductase: P9303_19231.
3. 5-Amino-6-(5'-phosphoribosylamino)uracil => 5-Amino-6-(5'-phospho-D-ribitylamino)uracil. 5-Amino-6-(5'-phospho-D-ribitylamino)uracil + NADP+ <=> 5-Amino-6-(5'-phosphoribosylamino)uracil + NADPH + H+ (R03458, EC 1.1.1.193). Catalysed by diaminohydroxyphosphoribosylaminopyrimidine deaminase / 5-amino-6-(5-phosphoribosylamino)uracil reductase: P9303_19231.
4. 5-Amino-6-(5'-phospho-D-ribitylamino)uracil => 5-Amino-6-(1-D-ribitylamino)uracil. Reaction R07280. No gene is listed for this step.
5. New starting compound: D-Ribulose 5-phosphate => L-3,4-Dihydroxybutan-2-one 4-phosphate. D-Ribulose 5-phosphate <=> L-3,4-Dihydroxybutan-2-one 4-phosphate + Formate (R07281, EC 4.1.99.12). Catalysed by 3,4-dihydroxy 2-butanone 4-phosphate synthase / GTP cyclohydrolase II: ribB.
6. 5-Amino-6-(1-D-ribitylamino)uracil + L-3,4-Dihydroxybutan-2-one 4-phosphate => 6,7-Dimethyl-8-(D-ribityl)lumazine. 5-Amino-6-(1-D-ribitylamino)uracil + L-3,4-Dihydroxybutan-2-one 4-phosphate <=> 6,7-Dimethyl-8-(D-ribityl)lumazine + 2 H2O + Orthophosphate (R04457, EC 2.5.1.78). Catalysed by 6,7-dimethyl-8-ribityllumazine synthase: ribH (P9303_00901).
7. 6,7-Dimethyl-8-(D-ribityl)lumazine => Riboflavin. 2 6,7-Dimethyl-8-(D-ribityl)lumazine <=> Riboflavin + 5-Amino-6-(1-D-ribitylamino)uracil (R00066, EC 2.5.1.9). Catalysed by riboflavin synthase: ribE (P9303_06371).
8. Riboflavin => FMN. ATP + Riboflavin <=> ADP + FMN (R00549, EC 2.7.1.26). Catalysed by riboflavin kinase / FMN adenylyltransferase: ribF (P9303_19371).
9. FMN => FAD. ATP + FMN <=> Diphosphate + FAD (R00161, EC 2.7.7.2). Catalysed by riboflavin kinase / FMN adenylyltransferase: ribF.

[Cobalamin biosynthesis, cobyrinate a,c-diamide => cobalamin (module M00122, partly present)]
1. Cob(II)yrinate a,c diamide => Adenosyl cobyrinate a,c diamide. 2 ATP + 2 Cob(II)yrinate a,c diamide + [Reduced NADPH---hemoprotein reductase] <=> 2 Triphosphate + 2 Adenosyl cobyrinate a,c diamide + [Oxidized NADPH---hemoprotein reductase] (R12184, EC 2.5.1.17). Catalysed by cob(I)alamin adenosyltransferase: P9303_24541; cob(I)alamin adenosyltransferase: cobO (P9303_07631), P9303_22881.
2. Adenosyl cobyrinate a,c diamide => Adenosyl cobyrinate hexaamide. Adenosyl cobyrinate a,c diamide + 4 L-Glutamine + 4 ATP + 4 H2O <=> Adenosyl cobyrinate hexaamide + 4 L-Glutamate + 4 Orthophosphate + 4 ADP (R05225, EC 6.3.5.10). Catalysed by adenosylcobyric acid synthase: cobQ (P9303_08361).
3. Adenosyl cobyrinate hexaamide => Adenosyl cobinamide. ATP + Adenosyl cobyrinate hexaamide + (R)-1-Aminopropan-2-ol <=> ADP + Orthophosphate + Adenosyl cobinamide (R07302, EC 6.3.1.10). Catalysed by adenosylcobinamide-phosphate synthase: cbiB (P9303_20061).
4. Adenosyl cobinamide => Adenosyl cobinamide phosphate. Adenosyl cobinamide + ATP <=> Adenosyl cobinamide phosphate + ADP (R05221, EC 2.7.1.156). Catalysed by adenosylcobinamide kinase / adenosylcobinamide-phosphate guanylyltransferase: cobU (P9303_14681). Alternatively: Adenosyl cobinamide + GTP <=> Adenosyl cobinamide phosphate + GDP (R06558, EC 2.7.1.156). Catalysed by adenosylcobinamide kinase / adenosylcobinamide-phosphate guanylyltransferase: cobU.
Alternative to steps 3-4: Adenosyl cobyrinate hexaamide => Adenosyl cobinamide phosphate. Adenosyl cobyrinate hexaamide + D-1-Aminopropan-2-ol O-phosphate + ATP <=> Adenosyl cobinamide phosphate + ADP + Orthophosphate (R06529, EC 6.3.1.10). Catalysed by adenosylcobinamide-phosphate synthase: cbiB.
5. Adenosyl cobinamide phosphate => Adenosine-GDP-cobinamide. Adenosyl cobinamide phosphate + GTP <=> Adenosine-GDP-cobinamide + Diphosphate (R05222, EC 2.7.7.62). Catalysed by adenosylcobinamide kinase / adenosylcobinamide-phosphate guanylyltransferase: cobU.
6. New starting compound: Dimethylbenzimidazole => N1-(5-Phospho-alpha-D-ribosyl)-5,6-dimethylbenzimidazole. Reaction R04148. No gene is listed for this step.
7. N1-(5-Phospho-alpha-D-ribosyl)-5,6-dimethylbenzimidazole => alpha-Ribazole. Reaction R04594. No gene is listed for this step.
8. Adenosine-GDP-cobinamide + alpha-Ribazole => Cobamide coenzyme. Cobamide coenzyme + GMP <=> Adenosine-GDP-cobinamide + alpha-Ribazole (R05223, EC 2.7.8.26). Catalysed by adenosylcobinamide-GDP ribazoletransferase: cobS (P9303_24891).

[De novo pyrimidine biosynthesis, glutamine (+ PRPP) => UMP (module M00051, partly present)]
1. L-Glutamine => Carbamoyl phosphate. 2 ATP + L-Glutamine + HCO3- + H2O <=> 2 ADP + Orthophosphate + L-Glutamate + Carbamoyl phosphate (R00575, EC 6.3.5.5). Catalysed by carbamoyl-phosphate synthase large subunit: carB (P9303_13841); carbamoyl-phosphate synthase small subunit: carA (P9303_15771).
2. Carbamoyl phosphate => N-Carbamoyl-L-aspartate. Carbamoyl phosphate + L-Aspartate <=> Orthophosphate + N-Carbamoyl-L-aspartate (R01397, EC 2.1.3.2). Catalysed by aspartate carbamoyltransferase catalytic subunit: pyrB (P9303_23931).
3. N-Carbamoyl-L-aspartate => (S)-Dihydroorotate. (S)-Dihydroorotate + H2O <=> N-Carbamoyl-L-aspartate (R01993, EC 3.5.2.3). Catalysed by dihydroorotase: P9303_07521, P9303_18131.
4. (S)-Dihydroorotate => Orotate. (S)-Dihydroorotate + Quinone <=> Orotate + Hydroquinone (R01868, EC 1.3.5.2). Catalysed by dihydroorotate dehydrogenase: pyrD (P9303_27841).
5. Orotate + 5-Phospho-alpha-D-ribose 1-diphosphate => Orotidine 5'-phosphate. Orotidine 5'-phosphate + Diphosphate <=> Orotate + 5-Phospho-alpha-D-ribose 1-diphosphate (R01870, EC 2.4.2.10). Catalysed by orotate phosphoribosyltransferase: pyrE (P9303_24961).
6. Orotidine 5'-phosphate => UMP. Orotidine 5'-phosphate <=> UMP + CO2 (R00965, EC 4.1.1.23). Catalysed by orotidine-5'-phosphate decarboxylase: pyrF (P9303_05621).

[Thiamine biosynthesis, prokaryotes, AIR (+ DXP/glycine) => TMP/TPP (module M00895, partly present)]
1. Sulfur-carrier protein => Adenylyl-[sulfur-carrier protein]. Reaction R07459. No gene is listed for this step.
2. Adenylyl-[sulfur-carrier protein] => Thiocarboxy-[sulfur-carrier protein]. Reaction R07461. No gene is listed for this step.
3. New starting compound: Glycine => Iminoglycine. Glycine + Oxygen <=> Iminoglycine + Hydrogen peroxide (R07463, EC 1.4.3.19). Catalysed by glycine oxidase: dadA (P9303_28291).
4. 1-Deoxy-D-xylulose 5-phosphate + Iminoglycine + Thiocarboxy-[sulfur-carrier protein] => 2-[(2R,5Z)-2-Carboxy-4-methylthiazol-5(2H)-ylidene]ethyl phosphate. 1-Deoxy-D-xylulose 5-phosphate + Iminoglycine + Thiocarboxy-[sulfur-carrier protein] <=> 2-[(2R,5Z)-2-Carboxy-4-methylthiazol-5(2H)-ylidene]ethyl phosphate + Sulfur-carrier protein + 2 H2O (R10247, EC 2.8.1.10). Catalysed by thiazole synthase: thiG (P9303_00531).
5. 2-[(2R,5Z)-2-Carboxy-4-methylthiazol-5(2H)-ylidene]ethyl phosphate => 2-(2-Carboxy-4-methylthiazol-5-yl)ethyl phosphate. Reaction R09977. No gene is listed for this step.
6. New starting compound: Aminoimidazole ribotide => 4-Amino-2-methyl-5-(phosphooxymethyl)pyrimidine. Aminoimidazole ribotide + S-Adenosyl-L-methionine <=> 4-Amino-2-methyl-5-(phosphooxymethyl)pyrimidine + 5'-Deoxyadenosine + L-Methionine + Formate + CO (R03472, EC 4.1.99.17). Catalysed by phosphomethylpyrimidine synthase: thiC (P9303_01971).
7. 4-Amino-2-methyl-5-(phosphooxymethyl)pyrimidine => 4-Amino-5-hydroxymethyl-2-methylpyrimidine diphosphate. Reaction R04509. No gene is listed for this step.
8. 4-Amino-5-hydroxymethyl-2-methylpyrimidine diphosphate + 2-(2-Carboxy-4-methylthiazol-5-yl)ethyl phosphate => Thiamin monophosphate. 4-Amino-5-hydroxymethyl-2-methylpyrimidine diphosphate + 2-(2-Carboxy-4-methylthiazol-5-yl)ethyl phosphate <=> Thiamin monophosphate + Diphosphate + CO2 (R10712, EC 2.5.1.3). Catalysed by thiamine-phosphate pyrophosphorylase: thiE (P9303_19391).
9. Thiamin monophosphate => Thiamin diphosphate. ATP + Thiamin monophosphate <=> ADP + Thiamin diphosphate (R00617, EC 2.7.4.16). Catalysed by thiamine-monophosphate kinase: thiL (P9303_00281).

[Pyridoxal phosphate biosynthesis, erythrose-4P => pyridoxal-P (module M00124, partly present)]
1. D-Erythrose 4-phosphate <=> 4-Phospho-D-erythronate. Reaction R01825. No gene is listed for this step.
2. 4-Phospho-D-erythronate <=> 2-Oxo-3-hydroxy-4-phosphobutanoate. Reaction R04210. No gene is listed for this step.
3. 2-Oxo-3-hydroxy-4-phosphobutanoate <=> O-Phospho-4-hydroxy-L-threonine. Reaction R05085. No gene is listed for this step.
4. O-Phospho-4-hydroxy-L-threonine => 2-Amino-3-oxo-4-phosphonooxybutyrate. O-Phospho-4-hydroxy-L-threonine + NAD+ <=> 2-Amino-3-oxo-4-phosphonooxybutyrate + NADH + H+ (R05681, EC 1.1.1.262). Catalysed by 4-hydroxythreonine-4-phosphate dehydrogenase: pdxA (P9303_00321).
5. 2-Amino-3-oxo-4-phosphonooxybutyrate => 3-Amino-2-oxopropyl phosphate. 2-Amino-3-oxo-4-phosphonooxybutyrate <=> 3-Amino-2-oxopropyl phosphate + CO2 (R07406, EC 1.1.1.262). Catalysed by 4-hydroxythreonine-4-phosphate dehydrogenase: pdxA.
6. 3-Amino-2-oxopropyl phosphate => Pyridoxine phosphate. 3-Amino-2-oxopropyl phosphate + 1-Deoxy-D-xylulose 5-phosphate <=> Pyridoxine phosphate + Orthophosphate + 2 H2O (R05838, EC 2.6.99.2). Catalysed by pyridoxine 5-phosphate synthase: pdxJ (P9303_09561).
7. Pyridoxine phosphate => Pyridoxal phosphate. Pyridoxine phosphate + Oxygen <=> Hydrogen peroxide + Pyridoxal phosphate (R00278, EC 1.4.3.5). Catalysed by pyridoxamine 5'-phosphate oxidase: pdxH (P9303_29241).

[C1-unit interconversion, prokaryotes (module M00140, partly present)]
1. Tetrahydrofolate => 5,10-Methylenetetrahydrofolate. 5,10-Methylenetetrahydrofolate + Glycine + H2O <=> Tetrahydrofolate + L-Serine (R00945, EC 2.1.2.1). Catalysed by glycine hydroxymethyltransferase: glyA (P9303_24721).
2. 5,10-Methylenetetrahydrofolate <=> 5,10-Methenyltetrahydrofolate. 5,10-Methylenetetrahydrofolate + NADP+ <=> 5,10-Methenyltetrahydrofolate + NADPH (R01220, EC 1.5.1.5). Catalysed by methylenetetrahydrofolate dehydrogenase (NADP+) / methenyltetrahydrofolate cyclohydrolase: folD (P9303_09321).
3. 5,10-Methenyltetrahydrofolate <=> 10-Formyltetrahydrofolate. 5,10-Methenyltetrahydrofolate + H2O <=> 10-Formyltetrahydrofolate + H+ (R01655, EC 3.5.4.9). Catalysed by methylenetetrahydrofolate dehydrogenase (NADP+) / methenyltetrahydrofolate cyclohydrolase: folD.
4. 10-Formyltetrahydrofolate => Tetrahydrofolate. Reaction R00943. No gene is listed for this step.

[Pantothenate biosynthesis, valine/L-aspartate => pantothenate (module M00119, partly present)]
1. L-Valine <=> 3-Methyl-2-oxobutanoic acid. L-Valine + 2-Oxoglutarate <=> 3-Methyl-2-oxobutanoic acid + L-Glutamate (R01214, EC 2.6.1.42). Catalysed by branched-chain amino acid aminotransferase: ilvE (P9303_14901).
2. 3-Methyl-2-oxobutanoic acid => 2-Dehydropantoate. 5,10-Methylenetetrahydrofolate + 3-Methyl-2-oxobutanoic acid + H2O <=> Tetrahydrofolate + 2-Dehydropantoate (R01226, EC 2.1.2.11). Catalysed by 3-methyl-2-oxobutanoate hydroxymethyltransferase: panB (P9303_19981).
3. 2-Dehydropantoate => (R)-Pantoate. Reaction R02472. No gene is listed for this step.
4. New starting compound: L-Aspartate => beta-Alanine. Reaction R00489. No gene is listed for this step.
5. (R)-Pantoate + beta-Alanine => Pantothenate. ATP + (R)-Pantoate + beta-Alanine <=> AMP + Diphosphate + Pantothenate (R02473, EC 6.3.2.1). Catalysed by pantoate ligase / CMP/dCMP kinase: panC (P9303_22471).

[Further reactions]
Chorismate <=> 4-Hydroxybenzoate. 4-Hydroxybenzoate + Pyruvate <=> Chorismate (R01302, EC 4.1.3.40). Catalysed by chorismate lyase: ubiC (P9303_29001).
4-Hydroxybenzoate + all-trans-Polyprenyl diphosphate => 4-Hydroxy-3-polyprenylbenzoate. all-trans-Polyprenyl diphosphate + 4-Hydroxybenzoate <=> 4-Hydroxy-3-polyprenylbenzoate + Diphosphate (R05000, EC 2.5.1.39). Catalysed by 4-hydroxybenzoate polyprenyltransferase: ubiA (P9303_06581).
4-Hydroxy-3-polyprenylbenzoate => 2-Polyprenylphenol. 2-Polyprenylphenol + CO2 <=> 4-Hydroxy-3-polyprenylbenzoate (R04985, EC 4.1.1.98). Catalysed by 4-hydroxy-3-polyprenylbenzoate decarboxylase: ubiD (P9303_18901); flavin prenyltransferase: ubiX (P9303_14461).
2-Polyprenyl-6-methoxyphenol => 2-Methoxy-6-all-trans-polyprenyl-1,4-benzoquinol. 2-Polyprenyl-6-methoxyphenol + Oxygen <=> 2-Methoxy-6-all-trans-polyprenyl-1,4-benzoquinol + H2O (R12658, EC 1.14.13.-). Catalysed by 2-octaprenyl-6-methoxyphenol hydroxylase: ubiH (P9303_13971).
Coproporphyrin III => Fe-coproporphyrin III. Fe-coproporphyrin III + 2 H+ <=> Coproporphyrin III + Fe2+ (R11329, EC 4.99.1.9). Catalysed by protoporphyrin/coproporphyrin ferrochelatase: hemH.
D-Fructose 6-phosphate => D-Mannose 6-phosphate. D-Mannose 6-phosphate <=> D-Fructose 6-phosphate (R00772, EC 5.3.1.8). Catalysed by mannose-6-phosphate isomerase: P9303_09641.
D-Mannose 1-phosphate => GDP-mannose. GTP + D-Mannose 1-phosphate <=> Diphosphate + GDP-mannose (R00885, EC 2.7.7.13). Catalysed by mannose-1-phosphate guanylyltransferase: P9303_00981.
7,8-Dihydroneopterin => 6-(Hydroxymethyl)-7,8-dihydropterin. 7,8-Dihydroneopterin <=> Glycolaldehyde + 6-(Hydroxymethyl)-7,8-dihydropterin (R03504, EC 4.1.2.25). Catalysed by 7,8-dihydroneopterin aldolase/epimerase/oxygenase: folB (P9303_18461).
Dihydropteroate => Dihydrofolate. ATP + Dihydropteroate + L-Glutamate <=> ADP + Orthophosphate + Dihydrofolate (R02237, EC 6.3.2.12, 6.3.2.17). Catalysed by dihydrofolate synthase / folylpolyglutamate synthase: folC (P9303_19851).
UDP-glucose => UDP-glucuronate. UDP-glucose + H2O + 2 NAD+ <=> UDP-glucuronate + 2 NADH + 2 H+ (R00286, EC 1.1.1.22). Catalysed by UDPglucose 6-dehydrogenase: ugd (P9303_25391).
(2R)-O-Phospho-3-sulfolactate => (2R)-3-Sulfolactate. (2R)-O-Phospho-3-sulfolactate + H2O <=> (2R)-3-Sulfolactate + Orthophosphate (R05789, EC 3.1.3.71). Catalysed by 2-phosphosulfolactate phosphatase: P9303_18911.
3-Aminopropanal => beta-Alanine. 3-Aminopropanal + NAD+ + H2O <=> beta-Alanine + NADH + H+ (R00904, EC 1.2.1.3). Catalysed by aldehyde dehydrogenase (NAD+): P9303_21711.
8-Amino-7-(carboxyamino)nonanoate => Dethiobiotin. 8-Amino-7-(carboxyamino)nonanoate + ATP <=> Dethiobiotin + ADP + Orthophosphate (R12934, EC 6.3.3.3). Catalysed by dethiobiotin synthetase: bioD.
gamma-L-Glutamyl-L-cysteine => Glutathione. ATP + gamma-L-Glutamyl-L-cysteine + Glycine <=> ADP + Orthophosphate + Glutathione (R00497, EC 6.3.2.3). Catalysed by glutathione synthase: gshB (P9303_27361).
2-Methyl-6-solanyl-1,4-benzoquinol => Plastoquinol-9. S-Adenosyl-L-methionine + 2-Methyl-6-solanyl-1,4-benzoquinol <=> S-Adenosyl-L-homocysteine + Plastoquinol-9 (R10709, EC 2.1.1.295). Catalysed by MPBQ/MSBQ methyltransferase: P9303_23681.
Chorismate => 4-Amino-4-deoxychorismate. Chorismate + L-Glutamine <=> 4-Amino-4-deoxychorismate + L-Glutamate (R01716, EC 2.6.1.85). Catalysed by para-aminobenzoate synthetase component II: pabA (P9303_27421); para-aminobenzoate synthetase component I: P9303_29681.
2-Methyl-6-phytylquinol => 2,3-Dimethyl-5-phytylquinol. 2-Methyl-6-phytylquinol + S-Adenosyl-L-methionine <=> 2,3-Dimethyl-5-phytylquinol + S-Adenosyl-L-homocysteine (R07501, EC 2.1.1.295). Catalysed by MPBQ/MSBQ methyltransferase: P9303_23681.
Heme => Heme O. Heme + H2O + trans,trans-Farnesyl diphosphate <=> Heme O + Diphosphate (R07411, EC 2.5.1.141). Catalysed by heme o synthase: ctaB (P9303_06451).
Heme O => Heme A. Heme O + H2O + 2 Acceptor <=> Heme A + 2 Reduced acceptor (R07412, EC 1.17.99.9). Catalysed by heme a synthase: ctaA (P9303_06441).
GTP => 7,8-Dihydroneopterin 3'-triphosphate. GTP + H2O <=> 7,8-Dihydroneopterin 3'-triphosphate + Formate (R00424, EC 3.5.4.16). Catalysed by GTP cyclohydrolase IA: folE (P9303_07841).
7,8-Dihydroneopterin 3'-triphosphate => 6-Pyruvoyltetrahydropterin. 7,8-Dihydroneopterin 3'-triphosphate <=> 6-Pyruvoyltetrahydropterin + Triphosphate (R04286, EC 4.2.3.12). Catalysed by 6-pyruvoyltetrahydropterin/6-carboxytetrahydropterin synthase: P9303_02061, P9303_18311.
4-Methyl-5-(2-phosphooxyethyl)thiazole + 4-Amino-5-hydroxymethyl-2-methylpyrimidine diphosphate => Thiamin monophosphate. 4-Amino-5-hydroxymethyl-2-methylpyrimidine diphosphate + 4-Methyl-5-(2-phosphooxyethyl)thiazole <=> Diphosphate + Thiamin monophosphate (R03223, EC 2.5.1.3). Catalysed by thiamine-phosphate pyrophosphorylase: thiE.
NAD+ => NADP+. ATP + NAD+ <=> ADP + NADP+ (R00104, EC 2.7.1.23). Catalysed by NAD+ kinase: P9303_19331, P9303_26861.
Tetrahydrofolate <=> THF-L-glutamate. ATP + Tetrahydrofolate + L-Glutamate <=> ADP + Orthophosphate + THF-L-glutamate (R00942, EC 6.3.2.17). Catalysed by dihydrofolate synthase / folylpolyglutamate synthase: folC.
UDP-glucuronate <=> UDP-D-galacturonate (R01385, EC 5.1.3.6). Catalysed by UDP-glucuronate 4-epimerase: P9303_25381.
Enzyme N6-(dihydrolipoyl)lysine <=> Enzyme N6-(lipoyl)lysine. Enzyme N6-(dihydrolipoyl)lysine + NAD+ <=> Enzyme N6-(lipoyl)lysine + NADH + H+ (R07618, EC 1.8.1.4). Catalysed by dihydrolipoyl dehydrogenase: lpd (P9303_19781).
L-Methionine => S-Adenosyl-L-methionine. Orthophosphate + Diphosphate + S-Adenosyl-L-methionine <=> ATP + L-Methionine + H2O (R00177, EC 2.5.1.6). Catalysed by S-adenosylmethionine synthetase: metK (P9303_22181).
Cob(I)alamin => Cobamide coenzyme. ATP + Cob(I)alamin <=> Triphosphate + Cobamide coenzyme (R01492, EC 2.5.1.17). Catalysed by cob(I)alamin adenosyltransferase: P9303_24541; cob(I)alamin adenosyltransferase: cobO, P9303_22881.
L-Cysteine => [Enzyme]-S-sulfanylcysteine. [Enzyme]-cysteine + L-Cysteine <=> [Enzyme]-S-sulfanylcysteine + L-Alanine (R07460, EC 2.8.1.7). Catalysed by cysteine desulfurase: P9303_27201.
Octanoic acid => [Lipoyl-carrier protein E2]-N6-octanoyl-L-lysine. ATP + Octanoic acid + Lipoyl-carrier protein E2 <=> [Lipoyl-carrier protein E2]-N6-octanoyl-L-lysine + AMP + Diphosphate (R12429, EC 6.3.1.20). Catalysed by lipoate---protein ligase: lplA (P9303_07881).
THF-polyglutamate <=> THF-polyglutamate. ATP + THF-polyglutamate(n) + L-Glutamate <=> ADP + Orthophosphate + THF-polyglutamate(n+1) (R04241, EC 6.3.2.17). Catalysed by dihydrofolate synthase / folylpolyglutamate synthase: folC.

[Other genes on the map]
folK (P9303_25191): possible 2-amino-4-hydroxy-6-hydroxymethyldihydropteridine pyrophosphokinase [K00950; EC 2.7.6.3]

[Modules complete in this genome]
Adenine ribonucleotide biosynthesis, IMP => ADP,ATP (M00049)
Pyrimidine ribonucleotide biosynthesis, UMP => UDP/UTP,CDP/CTP (M00052)
NAD biosynthesis, aspartate => quinolinate => NAD (M00115)
Coenzyme A biosynthesis, pantothenate => CoA (M00120)
Heme biosynthesis, plants and bacteria, glutamate => heme (M00121)
Biotin biosynthesis, pimeloyl-ACP/CoA => biotin (M00123)
Pimeloyl-ACP biosynthesis, BioC-BioH pathway, malonyl-ACP => pimeloyl-ACP (M00572)
Lipoic acid biosynthesis, plants and bacteria, octanoyl-ACP => dihydrolipoyl-E2/H (M00881)
